gapfilled_cpd00008_c0 (C-CoMP-STC/GEM-mit1002): Glutathione metabolism
Organism: an organism or community that the file does not name
6 reactions and 17 genes.
The model file names no subsystems; reactions are grouped by the subsystem or pathway that their identifiers have in BiGG, VMH, KEGG or MetaCyc, so a group may be only a fragment of its pathway.

- ATP + Glycine + gamma-Glutamylcysteine -> ADP + Phosphate + GSH + H+ in the cytosol. gamma-L-Glutamyl-L-cysteine:glycine ligase (ADP-forming) (EC 6.3.2.3), encoded by 2952 or 136.
- H2O2 + 2 GSH -> 2 H2O + Oxidized glutathione in the cytosol. Glutathione:hydrogen-peroxide oxidoreductase (EC 1.11.1.9), encoded by 2177 or 1896.
- NADP + 2 GSH <-> NADPH + H+ + Oxidized glutathione in the cytosol. glutathione:NADP+ oxidoreductase (EC 1.6.4.2, 1.8.1.7), encoded by 3519.
- H2O + GSH <-> L-Glutamate + Cys-Gly in the cytosol. glutathione gamma-glutamylaminopeptidase (EC 2.3.2.2, 3.4.19.13), encoded by 521 or 1529 or 2173 or 402.
- ATP + L-Glutamate + L-Cysteine -> ADP + Phosphate + H+ + gamma-Glutamylcysteine in the cytosol. L-Glutamate:L-cysteine gamma-ligase (ADP-forming) (EC 6.3.2.2), encoded by 1187.
- H2O + Cys-Gly <-> Glycine + L-Cysteine in the cytosol. L-cysteinylglycine dipeptidase (EC 3.4.11.1, 3.4.11.2, 3.4.11.23), encoded by 1614 or 1614 or 3567 or 2371 or 1948 or 977 or 3092 or 3178.

Genes: 2952, 136, 1187, 1614, 3567, 2371, 1948, 977, 3092, 3178, 2177, 1896, 521, 1529, 2173, 402, 3519